Lactobacillus plantarum strain RI-029 (Tjmoutinho/Lactobacillus): One carbon pool by folate
Organism: Lactiplantibacillus plantarum
10 reactions and 6 genes.
The model file names no subsystems; reactions are grouped by the subsystem or pathway that their identifiers have in BiGG, VMH, KEGG or MetaCyc, so a group may be only a fragment of its pathway.

- NADP + 5-Methyltetrahydrofolate <=> NADPH + H+ + 5-10-Methylenetetrahydrofolate in the cytosol. 5-methyltetrahydrofolate:NADP+ oxidoreductase (EC 1.5.1.20), encoded by 1590_._624_._peg_._2789.
- NAD + 5-Methyltetrahydrofolate <=> NADH + H+ + 5-10-Methylenetetrahydrofolate in the cytosol. 5-methyltetrahydrofolate:NAD+ oxidoreductase (EC 1.5.1.20), encoded by 1590_._624_._peg_._2789.
- L-Glutamate + 5-Formyltetrahydrofolate <=> H+ + Tetrahydrofolate + N-Formyl-L-glutamate in the cytosol. 5-Formyltetrahydrofolate:L-glutamate N-formiminotransferase (EC 2.1.2.5), encoded by 1590_._624_._peg_._602.
- ATP + Formate + Tetrahydrofolate <=> ADP + Phosphate + 10-Formyltetrahydrofolate in the cytosol. Formate:tetrahydrofolate ligase (ADP-forming) (EC 6.3.4.3), encoded by 1590_._624_._peg_._829.
- H2O + 5-10-Methenyltetrahydrofolate <=> H+ + 10-Formyltetrahydrofolate in the cytosol. 5,10-Methenyltetrahydrofolate 5-hydrolase(decyclizing) (EC 3.5.4.9), encoded by 1590_._624_._peg_._829.
- 2 H+ + Tetrahydrofolate + N-Formyl-GAR <=> H2O + 5-10-Methenyltetrahydrofolate + GAR in the cytosol. rxn03005 (EC 2.1.2.2), encoded by 1590_._624_._peg_._155.
- H2O + 5-10-Methenyltetrahydrofolate <=> H+ + 5-Formyltetrahydrofolate in the cytosol. S-Aminomethyldihydrolipoylprotein:(6S)-tetrahydrofolate aminomethyltransferase (ammonia-forming) (EC 2.1.2.10), encoded by 1590_._624_._peg_._155.
- ATP + 5-Formyltetrahydrofolate => ADP + Phosphate + 5-10-Methenyltetrahydrofolate in the cytosol. 5-Formyltetrahydrofolate cyclo-ligase (ADP-forming) (EC 6.3.3.2), encoded by 1590_._624_._peg_._2565.
- NADP + Tetrahydrofolate <=> NADPH + H+ + Dihydrofolate in the cytosol. 5,6,7,8-Tetrahydrofolate:NADP+ oxidoreductase (EC 1.5.1.3), encoded by 1590_._624_._peg_._2214.
- NADP + Dihydrofolate <=> NADPH + H+ + Folate in the cytosol. Dihydrofolate:NADP+ oxidoreductase (EC 1.5.1.3), encoded by 1590_._624_._peg_._2214.